Cardiolipin Biosynthesis CL(18:0/20:2(11Z,14Z)/18:2(9Z,12Z)/20:4(5Z,8Z,11Z,14Z)) (SMP0290437)

Organism: Mus musculus
Category: Metabolite Pathway / Metabolic

Reactions among these elements
1. Dihydroxyacetone phosphate + NADH => Glycerol 3-phosphate + NAD; catalysed by Glycerol-3-phosphate dehydrogenase [NAD(+)], cytoplasmic (Gpd1)
2. LysoPA(18:0/0:0) + Eicosadienoyl-CoA => Coenzyme A + PA(18:0/20:2(11Z,14Z)); catalysed by 1-Acyl-sn-glycerol-3-phosphate acyltransferase epsilon

Proteins
Glycerol-3-phosphate dehydrogenase [NAD(+)], cytoplasmic (Gpd1, P13707); Glycerol-3-phosphate dehydrogenase [NAD(+)], cytoplasmic (Gpd1, Q5DTS5); 1-Acyl-sn-glycerol-3-phosphate acyltransferase epsilon (Agpat5, Q9D1E8); 1-acyl-sn-glycerol-3-phosphate acyltransferase epsilon (Agpat5, Q8CGN6); Phosphatidate cytidylyltransferase 2 (Cds2, Q99L43); Phosphatidate cytidylyltransferase 2 (Cds2, Q6NSU1); CDP-diacylglycerol--glycerol-3-phosphate 3-phosphatidyltransferase, mitochondrial (Pgs1, Q8BHF7); CDP-diacylglycerol--glycerol-3-phosphate 3-phosphatidyltransferase, mitochondrial (Pgs1, Q8R4R7); Phosphatidylglycerophosphatase and protein-tyrosine phosphatase 1 (Ptpmt1, Q66GT5); Phosphatidylglycerophosphatase and protein-tyrosine phosphatase 1 (Ptpmt1, Q9D622); Glycerol-3-phosphate acyltransferase; Cardiolipin synthase

Genes in the diagram
Gpam, Crls1

Metabolites
CDP-DG(18:2(9Z,12Z)/20:4(5Z,8Z,11Z,14Z)); Coenzyme A; Cytidine monophosphate; Cytidine triphosphate; Dihydroxyacetone phosphate; Eicosadienoyl-CoA; Glycerol 3-phosphate; Heptadecanoyl-CoA; Hydrogen Ion; LysoPA(18:0/0:0); NAD; NADH; PA(18:0/20:2(11Z,14Z)); PG(16:0/16:0); Phosphate; Pyrophosphate; Water

Description
Cardiolipin (CL) is an important component of the inner mitochondrial membrane where it constitutes about 20% of the total lipid composition. It is essential for the optimal function of numerous enzymes that are involved in mitochondrial energy metabolism (Wikipedia). Cardiolipin biosynthesis occurs mainly in the mitochondria, but there also exists an alternative synthesis route for CDP-diacylglycerol that takes place in the endoplasmic reticulum. This second route may supplement this pathway. All membrane-localized enzymes are coloured dark green in the image. First, dihydroxyacetone phosphate (or glycerone phosphate) from glycolysis is used by the cytosolic enzyme glycerol-3-phosphate dehydrogenase [NAD(+)] to synthesize sn-glycerol 3-phosphate. Second, the mitochondrial outer membrane enzyme glycerol-3-phosphate acyltransferase esterifies an acyl-group to the sn-1 position of sn-glycerol 3-phosphate to form 1-acyl-sn-glycerol 3-phosphate (lysophosphatidic acid or LPA). Third, the enzyme 1-acyl-sn-glycerol-3-phosphate acyltransferase converts LPA into phosphatidic acid (PA or 1,2-diacyl-sn-glycerol 3-phosphate) by esterifying an acyl-group to the sn-2 position of the glycerol backbone. PA is then transferred to the inner mitochondrial membrane to continue cardiolipin synthesis. Fourth, magnesium-dependent phosphatidate cytidylyltransferase catalyzes the conversion of PA into CDP-diacylglycerol. Fifth, CDP-diacylglycerol--glycerol-3-phosphate 3-phosphatidyltransferase synthesizes phosphatidylglycerophosphate (PGP). Sixth, phosphatidylglycerophosphatase and protein-tyrosine phosphatase dephosphorylates PGP to form phosphatidylglycerol (PG). Last, cardiolipin synthase catalyzes the synthesis of cardiolipin by transferring a phosphatidyl group from a second CDP-diacylglycerol to PG. It requires a divalent metal cation cofactor.

References
PMID 3027100, PMID 3755721, PMID 3015943, PMID 1721057, PMID 16682971, PMID 16141072